Lactobacillus plantarum strain SRCM102022 (Tjmoutinho/Lactobacillus): genome-scale metabolic model of Lactiplantibacillus plantarum
File 1590.481.xml in the GitHub repository Tjmoutinho/Lactobacillus.

The model has 1125 reactions, 1165 metabolites and 668 genes. Metabolites by compartment: cytosol 1064, extracellular 101.
The model file names no subsystems; reactions are grouped by the subsystem or pathway that their identifiers have in BiGG, VMH, KEGG or MetaCyc, so a group may be only a fragment of its pathway.

Subsystems (reactions, genes):
- Reactions with no subsystem: 287, 249
- Transport: 109, 113
- Exchange and demand reactions: 102, 0
- Purine metabolism: 46, 39
- Pyrimidine metabolism: 43, 41
- Glycolysis / Gluconeogenesis: 22, 42
- Arginine and proline metabolism: 21, 19
- Glycine, serine and threonine metabolism: 21, 29
- Fatty acid biosynthesis: 18, 5
- Cysteine and methionine metabolism: 17, 18
- Porphyrin and chlorophyll metabolism: 17, 4
- Galactose metabolism: 16, 22
- Amino sugar and nucleotide sugar metabolism: 16, 20
- Phenylalanine, tyrosine and tryptophan biosynthesis: 16, 13
- Histidine metabolism: 15, 15
- Alanine, aspartate and glutamate metabolism: 14, 19
- Pentose phosphate pathway: 13, 20
- Pentose and glucuronate interconversions: 12, 16
- Pantothenate and CoA biosynthesis: 11, 7
- One carbon pool by folate: 11, 7
- Folate biosynthesis: 10, 8
- Starch and sucrose metabolism: 10, 16
- Glycerophospholipid metabolism: 10, 11
- Terpenoid backbone biosynthesis: 9, 12
- Pyruvate metabolism: 9, 18
- Fructose and mannose metabolism: 9, 12
- Propanoate metabolism: 8, 13
- Riboflavin metabolism: 8, 6
- Thiamine metabolism: 8, 7
- Nicotinate and nicotinamide metabolism: 8, 10
- Peptidoglycan biosynthesis: 7, 5
- Streptomycin biosynthesis: 7, 8
- Lysine biosynthesis: 7, 5
- Vitamin B6 metabolism: 7, 4
- Glyoxylate and dicarboxylate metabolism: 7, 7
- Naphthalene degradation: 7, 6
- Ubiquinone and other terpenoid-quinone biosynthesis: 7, 8
- Primary bile acid biosynthesis: 6, 5
- Anthocyanin biosynthesis: 6, 1
- Glutathione metabolism: 5, 5
- Sphingolipid metabolism: 5, 4
- beta-Alanine metabolism: 4, 4
- Atrazine degradation: 4, 3
- Geraniol degradation: 4, 2
- Steroid biosynthesis: 4, 1
- Retinol metabolism: 4, 6
- Carbon fixation in photosynthetic organisms: 4, 6
- Glycerolipid metabolism: 4, 9
- Methane metabolism: 3, 5
- Phenylalanine metabolism: 3, 4
- Phosphonate and phosphinate metabolism: 3, 3
- Taurine and hypotaurine metabolism: 3, 6
- Inositol phosphate metabolism: 3, 2
- Lysine degradation: 3, 2
- Aminobenzoate degradation: 3, 2
- Valine, leucine and isoleucine degradation: 3, 1
- superpathway of chorismate metabolism: 3, 2
- Drug metabolism - cytochrome P450: 3, 5
- Tryptophan metabolism: 3, 2
- D-Glutamine and D-glutamate metabolism: 3, 3
- Limonene and pinene degradation: 2, 1
- Ascorbate and aldarate metabolism: 2, 2
- Arachidonic acid metabolism: 2, 1
- Ether lipid metabolism: 2, 1
- Polycyclic aromatic hydrocarbon degradation: 2, 1
- Chloroalkane and chloroalkene degradation: 2, 5
- Fatty Acid Degradation: 2, 5
- D-Alanine metabolism: 2, 2
- Carotenoid biosynthesis: 2, 2
- Glycosphingolipid biosynthesis - ganglio series: 2, 2
- Benzoate degradation: 2, 2
- Zeatin biosynthesis: 2, 1
- Drug metabolism - other enzymes: 2, 2
- Tyrosine metabolism: 2, 10
- Biosynthesis of siderophore group nonribosomal peptides: 1, 1
- S-adenosyl-L-methionine cycle I: 1, 1
- superpathway of purines degradation in plants: 1, 1
- homospermidine biosynthesis: 1, 1
- (aminomethyl)phosphonate degradation: 1, 1
- Tropane, piperidine and pyridine alkaloid biosynthesis: 1, 1
- pyruvate fermentation to opines: 1, 1
- L-proline biosynthesis II (from arginine): 1, 4
- poly(ribitol phosphate) wall teichoic acid biosynthesis I (B. subtilis): 1, 1
- fructan biosynthesis: 1, 3
- glycerol degradation I: 1, 5
- citrate lyase activation: 1, 1
- Clavulanic acid biosynthesis: 1, 2
- Synthesis and degradation of ketone bodies: 1, 1
- Lipoic acid metabolism: 1, 2
- succinoglycan biosynthesis: 1, 3
- Flavone and flavonol biosynthesis: 1, 2
- Butanoate metabolism: 1, 1
- rubber biosynthesis: 1, 1
- Nitrogen metabolism: 1, 1
- sophoraflavanone G biosynthesis: 1, 1
- galactitol degradation: 1, 1
- glycerol degradation V: 1, 4
- heterolactic fermentation: 1, 2
- ATP biosynthesis: 1, 4
- Citrate cycle (TCA cycle): 1, 1
- Lipopolysaccharide biosynthesis: 1, 1
- superpathway of methylglyoxal degradation: 1, 2
- aerobic respiration I (cytochrome c): 1, 1
- dibenzothiophene desulfurization: 1, 4
- lactose degradation II: 1, 1
- Cyanoamino acid metabolism: 1, 1
- ophiobolin F biosynthesis: 1, 3
- Metabolism of xenobiotics by cytochrome P450: 1, 5
- L-methionine salvage from L-homocysteine: 1, 1
- L-lysine biosynthesis V: 1, 1
- Sesquiterpenoid and triterpenoid biosynthesis: 1, 1
- Styrene degradation: 1, 1
- C5-Branched dibasic acid metabolism: 1, 1
- sedoheptulose bisphosphate bypass: 1, 3
- pentose phosphate pathway (oxidative branch) I: 1, 1
- superpathway of pentose and pentitol degradation: 1, 1
- enterobacterial common antigen biosynthesis: 1, 0
- superpathway of ergosterol biosynthesis I: 1, 0
- L-leucine degradation I: 1, 0
- L-isoleucine degradation I: 1, 0

Biomass reaction GramPositiveBiomass auto biomass: 41.2914 ATP + 0.00793966 NAD + 0.00793966 NADP + 0.00793966 CoA + 0.00793966 FAD + 0.00793966 Pyridoxal phosphate + 0.00793966 S-Adenosyl-L-methionine + 0.261005 L-Glutamate + 0.00793966 Heme + 0.00793966 Mn2+ + 0.409331 Glycine + 0.00793966 Zn2+ + 0.267561 L-Alanine + 0.0424026 GTP + 0.323695 L-Lysine + 0.148326 L-Aspartate + 0.00793966 GSH + 0.00793966 Sulfate + 0.193398 L-Arginine + 0.0261242 CTP + 0.261005 L-Glutamine + 0.216753 L-Serine + 0.00793966 TPP + 0.00793966 Cu2+ + 0.113498 L-Methionine + 0.0282247 UTP + 0.00793966 Ca2+ + 0.0544956 L-Tryptophan + 0.176189 L-Phenylalanine + 41.257 H+ + 0.11104 L-Tyrosine + 0.056954 L-Cysteine + 0.00793966 Tetrahydrofolate + 0.00793966 Cl- + 0.34746 L-Leucine + 0.0149344 dATP + 0.00793966 Putrescine + 0.0819482 L-Histidine + 0.161028 L-Proline + 0.148326 L-Asparagine + 0.00793966 Co2+ + 0.307716 L-Valine + 0.186842 L-Threonine + 0.00793966 Calomide + 0.00793966 10-Formyltetrahydrofolate + 0.00793966 K+ + 0.00793966 Riboflavin + 0.0119405 dGTP + 0.00793966 Mg + 0.00793966 Spermidine + 0.270429 L-Isoleucine + 0.00793966 5-Methyltetrahydrofolate + 0.0119405 dCTP + 0.0149344 TTP + 0.00793966 Siroheme + 0.00180606 Bactoprenyl diphosphate + 0.00793966 Fe2+ + 0.00793966 fe3 + 0.00180606 tcam + 0.00793966 ACP + 0.00793966 2-Demethylmenaquinone 8 + 0.00793966 Menaquinone 8 + 0.00858713 phosphatidylethanolamine dioctadecanoyl + 0.00858713 Phosphatidylglycerol dioctadecanoyl + 0.00793966 Ubiquinone-8 + 0.00180606 Peptidoglycan polymer (n subunits) + 0.00180606 glycerol teichoic acid (n=45), linked, unsubstituted + 0.00180606 glycerol teichoic acid (n=45), linked, D-ala substituted + 0.00180606 glycerol teichoic acid (n=45), linked, glucose substituted + 0.00858713 Diisoheptadecanoylphosphatidylethanolamine + 0.00858713 Dianteisoheptadecanoylphosphatidylethanolamine + 0.00858713 Diisoheptadecanoylphosphatidylglycerol + 0.00858713 Dianteisoheptadecanoylphosphatidylglycerol + 0.00180606 Stearoyllipoteichoic acid (n=24), linked, unsubstituted + 0.00180606 Isoheptadecanoyllipoteichoic acid (n=24), linked, unsubstituted + 0.00180606 Anteisoheptadecanoyllipoteichoic acid (n=24), linked, unsubstituted + 0.00180606 Stearoyllipoteichoic acid (n=24), linked, glucose substituted + 0.00180606 Isoheptadecanoyllipoteichoic acid (n=24), linked, glucose substituted + 0.00180606 Anteisoheptadecanoyllipoteichoic acid (n=24), linked, glucose substituted + 0.00180606 Stearoyllipoteichoic acid (n=24), linked, N-acetyl-D-glucosamine + 0.00180606 Isoheptadecanoyllipoteichoic acid (n=24), linked, N-acetyl-D-glucosamine + 0.00180606 Anteisoheptadecanoyllipoteichoic acid (n=24), linked, N-acetyl-D-glucosamine + 0.00180606 Stearoyllipoteichoic acid (n=24), linked, D-alanine substituted + 0.00180606 Isoheptadecanoyllipoteichoic acid (n=24), linked, D-alanine substituted + 0.00180606 Anteisoheptadecanoyllipoteichoic acid (n=24), linked, D-alanine substituted + 0.00858713 Stearoylcardiolipin (B. subtilis) + 0.00858713 Isoheptadecanoylcardiolipin (B. subtilis) + 0.00858713 Anteisoheptadecanoylcardiolipin (B. subtilis) + Protein biosynthesis + DNA replication + RNA transcription => 45.354 H2O + 41.257 ADP + 41.2491 Phosphate + 0.184896 PPi + 0.00793966 Dimethylbenzimidazole + 0.00793966 Cobinamide + Biomass + 0.00793966 apo-ACP + 0.00722423 Peptidoglycan polymer (n-1 subunits)